One subsystem of KBase model GCF_000226315.1, a genome-scale metabolic model of Micavibrio aeruginosavorus ARL-13: 3 reactions and 2 genes.
The model file names no subsystems; reactions are grouped by the subsystem or pathway that their identifiers have in BiGG, VMH, KEGG or MetaCyc, so a group may be only a fragment of its pathway.

1. L-tryptophan:oxygen 2,3-oxidoreductase (decyclizing), EC 1.13.11.11, 1.13.11.52
   O2 + L-Tryptophan ⇌ N-Formylkynurenine  (cytosol)
   Genes: MICA_RS07080 or MICA_RS11715
   KEGG R00678

2. L-Kynurenine hydrolase, EC 3.7.1.3
   L-Alanine + H+ + Anthranilate → H2O + L-Kynurenine  (cytosol)
   KEGG R00987

3. N-Formyl-L-kynurenine amidohydrolase, EC 3.5.1.9
   Formate + H+ + L-Kynurenine → H2O + N-Formylkynurenine  (cytosol)
   KEGG R01959

Genes: MICA_RS07080, MICA_RS11715

Subsystem: Tryptophan metabolism